iJO1366TRFBA (opencobra/cobratoolbox): Anaplerotic Reactions
Organism: Escherichia coli str. K-12 substr. MG1655
12 reactions.
The model file names no subsystems; reactions are grouped by the subsystem or pathway that their identifiers have in BiGG, VMH, KEGG or MetaCyc, so a group may be only a fragment of its pathway.

1. Isocitrate lyase (ICL), EC 4.1.3.1
   Isocitrate -> Glyoxylate + Succinate  (cytosol)

2. Malate synthase (MALS), EC 2.3.3.9
   Acetyl-CoA + Glyoxylate + H2O -> CoA + H+ + mal-L  (cytosol)

3. Malic enzyme (NAD) (ME1), EC 1.1.1.38, 1.1.1.39
   mal-L + NAD+ -> CO2 + NADH + Pyruvate  (cytosol)

4. Malic enzyme (NADP) (ME2), EC 1.1.1.40
   mal-L + NADP+ -> CO2 + NADPH + Pyruvate  (cytosol)

5. Malate synthase (MALS), EC 2.3.3.9
   Acetyl-CoA + Glyoxylate + H2O -> CoA + H+ + mal-L  (cytosol)

6. Inorganic diphosphatase (PPA), EC 3.6.1.1
   H2O + Diphosphate -> H+ + 2 Phosphate  (cytosol)

7. Inorganic diphosphatase (PPA), EC 3.6.1.1
   H2O + Diphosphate -> H+ + 2 Phosphate  (cytosol)

8. Inorganic diphosphatase (PPA), EC 3.6.1.1
   H2O + Diphosphate -> H+ + 2 Phosphate  (cytosol)

9. Inorganic triphosphatase (PPA2), EC 3.6.1.25
   H2O + Inorganic triphosphate -> H+ + Phosphate + Diphosphate  (cytosol)

10. Inorganic triphosphatase (PPA2), EC 3.6.1.25
   H2O + Inorganic triphosphate -> H+ + Phosphate + Diphosphate  (cytosol)

11. Phosphoenolpyruvate carboxylase (PPC), EC 4.1.1.31
   CO2 + H2O + Phosphoenolpyruvate -> H+ + Oxaloacetate + Phosphate  (cytosol)

12. Phosphoenolpyruvate carboxykinase (PPCK), EC 4.1.1.49
   ATP C10H12N5O13P3 + Oxaloacetate -> ADP C10H12N5O10P2 + CO2 + Phosphoenolpyruvate  (cytosol)